One subsystem of AGORA2 Streptococcus sanguinis SK1, a genome-scale metabolic model of Streptococcus sanguinis SK1, version 2.01: 29 reactions and 36 genes.

1. 4-amino-4-deoxychorismate synthase, EC 2.6.1.85
   chorismate + L-glutamine => 4-amino-4-deoxychorismate + L-glutamate  (cytosol)
   Genes: 888807.3.1112_21.peg or 888807.3.1809_22.peg

2. 4-aminobenzoate synthase, EC 4.1.3.38
   4-amino-4-deoxychorismate => 4-Aminobenzoate + H+ + Pyruvate  (cytosol)
   Genes: 888807.3.1809_22.peg

3. dihydropteroate synthase, EC 2.5.1.15
   2-Amino-4-hydroxy-6-hydroxymethyl-7,8-dihydropteridine + 4-Aminobenzoate => Dihydropteroate + H2O  (cytosol)
   Genes: (folP or A0W71_RS04380) or aroA

4. dihydrofolate synthase, EC 6.3.2.12
   ATP + Dihydropteroate + L-glutamate => ADP + 7,8-Dihydrofolate + H+ + phosphate  (cytosol)
   Genes: 888807.3.1581_11_19.peg or 888807.3.2016_11_19.peg

5. dihydrofolate reductase, EC 1.5.1.3
   7,8-Dihydrofolate + NADP+ <=> Folate + NADPH  (cytosol)
   Genes: A0W71_RS07115 or A0W71_RS01925 or DQM63_RS05335

6. Dihydrofolate Reductase, EC 1.5.1.3
   7,8-Dihydrofolate + H+ + NADPH <=> NADP+ + 5,6,7,8-Tetrahydrofolate  (cytosol)
   Genes: 888807.3.671_12.peg

7. 5-Formyltetrahydrofolate:L-glutamate N-formiminotransferase
   5-formyltetrahydrofolate(2-) + L-glutamate <=> H+ + N-Formyl-L-glutamate + 5,6,7,8-Tetrahydrofolate  (cytosol)
   Genes: fmt or A0W71_RS06350

8. TetrahydrofolateL-glutamate gamma-ligase (ADP-forming), EC 6.3.2.17
   ATP + L-glutamate + 5,6,7,8-Tetrahydrofolate => ADP + H+ + phosphate + Tetrahydrofolyl-[Glu](2)  (cytosol)
   Genes: 888807.3.1581_11_19.peg or 888807.3.2016_11_19.peg

9. Formate-Tetrahydrofolate Ligase, EC 6.3.2.17
   ATP + Formate + 5,6,7,8-Tetrahydrofolate => 10-Formyltetrahydrofolate + ADP + phosphate  (cytosol)
   Genes: DQM63_RS05810 or A0W71_RS10745 or A0W71_RS07465 or DQM63_RS09360

10. Folylpolyglutamate Synthetase (10Fthf), EC 6.3.2.17
   10-Formyltetrahydrofolate + ATP + 4 L-glutamate => 10-formyltetrahydrofolate-[Glu](5) + ADP + 3 H2O + H+ + phosphate  (cytosol)
   Genes: (A0W71_RS04385 or A0W71_RS04785) and (A0W71_RS04785 or A0W71_RS04385 or DQM63_RS00685 or DQM63_RS10500)

11. Methenyltetrahydrofolate Cyclohydrolase, EC 3.5.4.9
   H2O + 5,10-Methenyltetrahydrofolate <=> 10-Formyltetrahydrofolate + H+  (cytosol)
   Genes: (A0W71_RS07465 or A0W71_RS10745 or DQM63_RS05810 or DQM63_RS09360) or (A0W71_RS02255 and A0W71_RS02255)

12. Glutamate formiminotransferase (EC 2.1.2.5) @ Glutamate formyltransferase
   5-Formiminotetrahydrofolate + L-glutamate <=> N-Formimidoyl-L-glutamate + H+ + 5,6,7,8-Tetrahydrofolate  (cytosol)
   Genes: (A0W71_RS07455 or ftcD) or (fmt or A0W71_RS06350)

13. Glycine Cleavage System, EC 2.1.2.10
   Glycine + NAD+ + 5,6,7,8-Tetrahydrofolate => CO2 + 5,10-Methylenetetrahydrofolate + NADH + Ammonium  (cytosol)
   Genes: purN or A0W71_RS08260

14. methylenetetrahydrofolate reductase NADPH2, EC 1.5.1.20
   5-Methyltetrahydrofolate + NADP+ <=> 2 H+ + 5,10-Methylenetetrahydrofolate + NADPH  (cytosol)
   Genes: A0W71_RS07560

15. Methylenetetrahydrofolate Dehydrogenase (NADP), EC 1.5.1.5
   5,10-Methylenetetrahydrofolate + NADP+ <=> 5,10-Methenyltetrahydrofolate + NADPH  (cytosol)
   Genes: A0W71_RS02255 and A0W71_RS02255

16. aminomethyltransferase
   5-formyltetrahydrofolate(2-) + H+ <=> H2O + 5,10-Methenyltetrahydrofolate  (cytosol)
   Genes: A0W71_RS08260 or purN

17. Formiminotetrahydrofolate Cyclodeaminase (Ec 4.3.1.4), EC 3.2.1.18
   5-Formiminotetrahydrofolate + 2 H+ <=> 5,10-Methenyltetrahydrofolate + Ammonium  (cytosol)
   Genes: A0W71_RS07460

18. rxn03005
   N2-Formyl-N1-(5-phospho-D-ribosyl)glycinamide + 2 H+ + 5,6,7,8-Tetrahydrofolate <=> N1-(5-Phospho-D-ribosyl)glycinamide + H2O + 5,10-Methenyltetrahydrofolate  (cytosol)
   Genes: A0W71_RS08260 or purN

19. dihydropteroate synthase, EC 2.5.1.15
   2-Amino-4-hydroxy-6-hydroxymethyl-7,8-dihydropteridine diphosphate + 4-Aminobenzoate => Dihydropteroate + Diphosphate  (cytosol)
   Genes: 888807.3.2017.peg

20. alkaline phosphatase (Dihydroneopterin), EC 3.1.3.1
   7,8-dihydroneopterin 3-triphosphate(4-) + 3 H2O => Dihydroneopterin + 2 H+ + 3 phosphate  (cytosol)
   Genes: DQM63_RS07175

21. dihydroneopterin aldolase, EC 4.1.2.25
   Dihydroneopterin => 2-Amino-4-hydroxy-6-hydroxymethyl-7,8-dihydropteridine + glycolaldehyde  (cytosol)
   Genes: 888807.3.2014_7.peg

22. 2-amino-4-hydroxy-6-hydroxymethyldihydropteridine diphosphokinase, EC 2.7.6.3
   2-Amino-4-hydroxy-6-hydroxymethyl-7,8-dihydropteridine + ATP => 2-Amino-4-hydroxy-6-hydroxymethyl-7,8-dihydropteridine diphosphate + AMP + H+  (cytosol)
   Genes: 888807.3.2014_7.peg

23. Meso-diaminopimelate D-dehydrogenase, EC 1.4.1.16
   meso-2,6-Diaminoheptanedioate + H2O + NADP+ <=> H+ + L-2-Amino-6-oxopimelate + NADPH + Ammonium  (cytosol)
   Genes: 888807.3.42.peg

24. Dihydroneopterin triphosphate pyrophosphatase, EC 3.6.1.-
   7,8-dihydroneopterin 3-triphosphate(4-) + H2O => Dihydroneopterin monophosphate + H+ + Diphosphate  (cytosol)
   Genes: 888807.3.898_4.peg

25. 5-Formethyltetrahydrofolate Cyclo-Ligase, EC 6.3.3.2
   5-formyltetrahydrofolate(2-) + ATP => ADP + 5,10-Methenyltetrahydrofolate + phosphate  (cytosol)
   Genes: A0W71_RS05060 or DQM63_RS00980

26. GTP 7, 8-8, 9-Dihydrolase, EC 3.5.4.16
   GTP + H2O => Formamidopyrimidine nucleoside triphosphate  (cytosol)
   Genes: A0W71_RS04390

27. Formamidopyrimidine Nucleoside Triphosphate 7, 8-8, 9-Dihydrolase, EC 3.5.4.16
   Formamidopyrimidine nucleoside triphosphate + H2O => 2,5-Diaminopyrimidine nucleoside triphosphate + Formate + H+  (cytosol)
   Genes: A0W71_RS04390

28. GTP 7, 8-8, 9-Dihydrolase, EC 3.5.4.16
   2,5-Diaminopyrimidine nucleoside triphosphate => 2,5-Diamino-6-(5-triphosphoryl-3,4-trihydroxy-2-oxopentyl)- amino-4-oxopyrimidine  (cytosol)
   Genes: A0W71_RS04390

29. 2-Amino-4-Hydroxy-6- (Erythro-1, 2, 3-Trihydroxypropyl) Dihydropteridine Triphosphate 7, 8-8, 9-Dihydrolase, EC 3.5.4.16
   7,8-dihydroneopterin 3-triphosphate(4-) + H2O => 2,5-Diamino-6-(5-triphosphoryl-3,4-trihydroxy-2-oxopentyl)- amino-4-oxopyrimidine  (cytosol)
   Genes: A0W71_RS04390

Genes: fmt, A0W71_RS06350, 888807.3.1809_22.peg, 888807.3.1112_21.peg, DQM63_RS07175, 888807.3.42.peg, A0W71_RS07115, A0W71_RS01925, DQM63_RS05335, 888807.3.671_12.peg, 888807.3.1581_11_19.peg, 888807.3.2016_11_19.peg, 888807.3.2014_7.peg, folP, A0W71_RS04380, aroA, 888807.3.898_4.peg, 888807.3.2017.peg, A0W71_RS08260, purN, A0W71_RS07460, A0W71_RS04385, A0W71_RS04785, DQM63_RS00685, DQM63_RS10500, A0W71_RS05060, DQM63_RS00980, DQM63_RS05810, A0W71_RS10745, A0W71_RS07465, DQM63_RS09360, A0W71_RS07455, ftcD, A0W71_RS07560, A0W71_RS02255, A0W71_RS04390

Subsystem: Folate metabolism